One subsystem of blankName (saracardoso/Metabolic_Models), a genome-scale metabolic model of Homo sapiens: 29 reactions and 23 genes.

1. MAR01945, EC 1.14.99.9
   H+ + NADPH + O2 + pregnenolone => 17alpha-hydroxypregnenolone + H2O + NADP+  (endoplasmic reticulum)
   Genes: CYP17A1 Closed in the default model.

2. MAR01960, EC 1.14.99.-
   17alpha-hydroxypregnenolone + NADPH + O2 => acetate + dehydroepiandrosterone + H2O + NADP+  (endoplasmic reticulum)
   Genes: CYP17A1 or BCO2
   Evidence: PMID 7578007, 10049998, 7578007, 10049998 Closed in the default model.

3. MAR01968, EC 1.1.1.145
   dehydroepiandrosterone + NAD+ => 5-androstene-3,17-dione + H+ + NADH  (endoplasmic reticulum)
   Genes: HSD3B1 or HSD3B2

4. MAR01971, EC 5.3.3.1
   5-androstene-3,17-dione + H+ + NAD+ => 4-androstene-3,17-dione + NADH  (endoplasmic reticulum)
   Genes: HSD3B1 or HSD3B2
   Evidence: PMID 2243100, 9536209

5. MAR01974, EC 1.1.1.62, 1.1.1.64
   4-androstene-3,17-dione + H+ + NADPH => NADP+ + testosterone  (endoplasmic reticulum)
   Genes: HSD17B6 or HSD17B2 or HSD17B1 or HSD17B3 or HSD17B7 or HSD17B12 or AKR1C3 or HSD17B11 or HSD17B8
   Evidence: PMID 10049998 Closed in the default model.

6. MAR01977, EC 1.3.1.22
   H+ + NADPH + testosterone => 5-alpha-dihydrotestosterone + NADP+  (endoplasmic reticulum)
   Genes: SRD5A3 or SRD5A1 or SRD5A2
   Evidence: PMID 2339109, 1944596, 9208814, 17986282, 9536209 Closed in the default model.

7. MAR02015, EC 1.3.1.22
   4-androstene-3,17-dione + H+ + NADPH => 5alpha-androstane-3,17-dione + NADP+  (endoplasmic reticulum)
   Genes: SRD5A3 or SRD5A1 or SRD5A2 Closed in the default model.

8. MAR02017, EC 1.1.1.209, 1.1.1.213, 1.1.1.50
   5alpha-androstane-3,17-dione + H+ + NADH => androsterone + NAD+  (endoplasmic reticulum)
   Genes: AKR1C2 or AKR1C1 or AKR1C3 or AKR1C4 Closed in the default model.

9. MAR02019, EC 1.1.1.209, 1.1.1.213, 1.1.1.50
   5alpha-androstane-3,17-dione + H+ + NADPH => androsterone + NADP+  (endoplasmic reticulum)
   Genes: AKR1C2 or AKR1C1 or AKR1C3 or AKR1C4 Closed in the default model.

10. MAR02020, EC 3.1.6.2
   androsterone sulfate + H2O <=> androsterone + H+ + sulfate  (cytosol)
   Genes: STS
   Evidence: PMID 2969800

11. MAR02025, EC 3.1.6.2
   5-alpha-dihydrotestosterone + H+ + sulfate => 5alpha-dihydrotestosterone-sulfate + H2O  (cytosol)
   Genes: STS
   Evidence: PMID 11886493 Closed in the default model.

12. MAR01944, EC 1.14.99.9
   H+ + NADPH + O2 + pregnenolone => 17alpha-hydroxypregnenolone + H2O + NADP+  (cytosol)
   Genes: CYP17A1
   Evidence: PMID 10406467

13. MAR01958, EC 4.1.2.30
   17alpha-hydroxypregnenolone + 2 H+ + 2 NADPH + O2 => acetaldehyde + dehydroepiandrosterone + 2 H2O + 2 NADP+  (cytosol)
   Genes: CYP17A1
   Evidence: PMID 10406467, 9536209 Closed in the default model.

14. MAR01967, EC 1.1.1.145
   dehydroepiandrosterone + NAD+ => 5-androstene-3,17-dione + H+ + NADH  (cytosol)
   Genes: HSD3B1 or HSD3B2

15. MAR01970, EC 5.3.3.1
   5-androstene-3,17-dione + H+ + NAD+ => 4-androstene-3,17-dione + NADH  (cytosol)
   Genes: HSD3B1 or HSD3B2
   Evidence: PMID 2243100, 9536209

16. MAR01973, EC 1.1.1.62, 1.1.1.64
   4-androstene-3,17-dione + H+ + NADPH => NADP+ + testosterone  (cytosol)
   Genes: HSD17B6 or HSD17B2 or HSD17B1 or HSD17B3 or HSD17B7 or HSD17B12 or AKR1C3 or HSD17B11 or HSD17B8
   Evidence: PMID 2197970, 8547185, 8075637, 9536209, 10049998

17. MAR01976, EC 1.3.1.22
   H+ + NADPH + testosterone => 5-alpha-dihydrotestosterone + NADP+  (cytosol)
   Genes: SRD5A3 or SRD5A1 or SRD5A2
   Evidence: PMID 2339109, 1944596, 9208814, 17986282, 9536209 Closed in the default model.

18. MAR01978, EC 1.1.1.50
   5-alpha-dihydrotestosterone + H+ + NADPH <=> 5alpha-androstane-3alpha,17beta-diol + NADP+  (cytosol)
   Genes: AKR1C4
   Evidence: PMID 11134149, 10487690

19. MAR02014, EC 1.3.1.3, 1.3.99.6
   4-androstene-3,17-dione + H+ + NADPH <=> 5alpha-androstane-3,17-dione + NADP+  (cytosol)
   Genes: AKR1D1

20. MAR02016, EC 1.1.1.209, 1.1.1.213, 1.1.1.50
   5alpha-androstane-3,17-dione + H+ + NADH => androsterone + NAD+  (cytosol)
   Genes: AKR1C2 or AKR1C1 or AKR1C3 or AKR1C4 Closed in the default model.

21. MAR02018, EC 1.1.1.209, 1.1.1.213, 1.1.1.50
   5alpha-androstane-3,17-dione + H+ + NADPH => androsterone + NADP+  (cytosol)
   Genes: AKR1C2 or AKR1C1 or AKR1C3 or AKR1C4 Closed in the default model.

22. MAR01969, EC 2.8.2.4
   dehydroepiandrosterone + PAPS => dehydroepiandrosterone sulfate + H+ + PAP  (cytosol)
   Genes: SULT1E1
   Evidence: PMID 7589785, 10049998 Closed in the default model.

23. MAR01959, EC 1.14.99.-
   17alpha-hydroxypregnenolone + NADPH + O2 => acetate + dehydroepiandrosterone + H2O + NADP+  (cytosol)
   Genes: CYP17A1 or BCO2
   Evidence: PMID 7578007, 10049998, 7578007, 10049998 Closed in the default model.

24. MAR01962, EC 2.8.2.2
   17alpha-hydroxypregnenolone + PAPS => 17alpha-hydroxypregnenolone sulfate + H+ + PAP  (cytosol)
   Genes: SULT2B1
   Evidence: PMID 1606923, 10049998

25. MAR01963, EC 3.1.6.2
   17alpha-hydroxypregnenolone sulfate + H2O => 17alpha-hydroxypregnenolone + H+ + sulfate  (cytosol)
   Genes: STS
   Evidence: PMID 1606923, 10049998 Closed in the default model.

26. MAR01982, EC 1.1.1.145
   17alpha-hydroxypregnenolone + NAD+ => H+ + NADH + pregn-5-ene-3,20-dione-17-ol  (cytosol)
   Genes: HSD3B1 or HSD3B2
   Evidence: PMID 2243100, 2770297, 1944309, 12832414 Closed in the default model.

27. MAR01983, EC 5.3.3.1
   pregn-5-ene-3,20-dione-17-ol => 17alpha-hydroxyprogesterone  (cytosol)
   Genes: HSD3B1 or HSD3B2
   Evidence: PMID 2243100 Closed in the default model.

28. MAR01952, EC 2.8.2.2
   PAPS + pregnenolone => H+ + PAP + pregnenolone sulfate  (cytosol)
   Genes: SULT2B1

29. MAR01953, EC 3.1.6.2
   H2O + pregnenolone sulfate => H+ + pregnenolone + sulfate  (cytosol)
   Genes: STS
   Evidence: PMID 10049998, 1606923 Closed in the default model.

Subsystem: Androgen metabolism